One subsystem of AGORA2 Bacillus mycoides VD078, a genome-scale metabolic model of Bacillus mycoides VD078, version 2.01: 11 reactions and 20 genes.

- Acetyl-CoA + L-glutamate -> N-acetyl-L-glutamate(2-) + CoA + H+ in the cytosol. N-acetylglutamate synthase (EC 2.3.1.1), encoded by 1053227.3.1386_19_1.peg or 1053227.3.1386_19_1.peg. MetaNetX MNXR30582.
- N(2)-acetyl-L-ornithine + H2O <-> Acetate + Ornithine in the cytosol. Acetylornithine deacetylase, reversible (EC 3.5.1.14, 3.5.1.16), encoded by 1053227.3.1388_8.peg or 1053227.3.3113_14.peg or 1053227.3.5101_14.peg. MetaNetX MNXR30607.
- L-citrulline + H2O + 2 H+ <-> CO2 + Ammonium + Ornithine in the cytosol. L Citrulline N5 carbamoyldihydrolase, encoded by WP_002169393.1 or III_RS26190 or III_RS26160 or WP_002169387.1. MetaNetX MNXR93673.
- L-arginine + Glycine <-> guanidinoacetic acid + Ornithine in the cytosol. Glycine Amidinotransferase, Cytosolic (EC 2.1.4.1), encoded by III_RS10590 or III_RS23110. MetaNetX MNXR100312.
- Carbamoyl phosphate + Ornithine <-> L-citrulline + H+ + phosphate in the cytosol. ornithine carbamoyltransferase (EC 2.1.3.3), encoded by 1053227.3.1389_21.peg. MetaNetX MNXR51003.
- H+ + Ornithine -> CO2 + Putrescine in the cytosol. Ornithine Decarboxylase (EC 4.1.1.17), encoded by WP_002126306.1 or III_RS19460. Rhea 22967; KEGG R00670; MetaNetX MNXR102209.
- S-Adenosylmethioninamine + Putrescine -> 5-Methylthioadenosine + H+ + Spermidine in the cytosol. Spermidine Synthase (EC 2.5.1.16), encoded by III_RS00925 or III_RS01715 or WP_002167378.1. KEGG R01920; MetaNetX MNXR95860.
- 2-acetamido-5-oxopentanoate + NADP+ + phosphate <-> N-acetyl-L-gamma-glutamyl phosphate(3-) + H+ + NADPH in the cytosol. N-acetyl-g-glutamyl-phosphate reductase (EC 1.2.1.38), encoded by 1053227.3.1387_5.peg. MetaNetX MNXR571.
- L-arginine + H2O -> Ornithine + Urea in the cytosol. Arginase (EC 3.5.3.1), encoded by WP_002029355.1 or III_RS25385. Rhea 20572; KEGG R00551; MetaNetX MNXR95945.
- L-Glutamate 5-semialdehyde -> 1-Pyrroline-5-carboxylate + H2O + H+ in the cytosol. L-Glutamate 5-Semialdehyde Dehydratase (Spontaneous), no gene assigned. Rhea 28237; KEGG R03314; MetaNetX MNXR99897.
- L-glutamine + Pyruvate -> 2-oxoglutaramate + L-alanine in the cytosol. L-Glutamine:Pyruvate Aminotransferase (EC 2.6.1.15), encoded by WP_002031963.1. KEGG R00576; MetaNetX MNXR105309.

Genes: 1053227.3.1386_19_1.peg, 1053227.3.1388_8.peg, 1053227.3.3113_14.peg, 1053227.3.5101_14.peg, 1053227.3.1387_5.peg, WP_002029355.1, III_RS25385, WP_002169393.1, III_RS26190, III_RS26160, WP_002169387.1, III_RS10590, III_RS23110, 1053227.3.1389_21.peg, WP_002126306.1, III_RS19460, III_RS00925, III_RS01715, WP_002167378.1, WP_002031963.1

Subsystem: Urea cycle